# Vancomycin resistance - Salmonella enterica subsp. enterica serovar Typhi P-stx-12
KEGG pathway sex01502
Organism: Salmonella enterica subsp. enterica serovar Typhi P-stx-12 (Prokaryotes > Bacteria > Enterobacteria > Salmonella)
Genes are placed on KEGG's reference pathway by orthology. The organism may not use every step.
Only part of this genome's gene assignments is listed here.
Class: Human Diseases > Drug resistance: antimicrobial

Genes:
* STBHUCCB_1450: Phospho-N-acetylmuramoyl-pentapeptide-transferase [K01000; EC 2.7.8.13]
* STBHUCCB_11520: Alanine racemase [K01775; EC 5.1.1.1]
* STBHUCCB_43920: Alanine racemase [K01775; EC 5.1.1.1]
* STBHUCCB_1500: D-alanine--D-alanine ligase B [K01921; EC 6.3.2.4]
* STBHUCCB_26310: D-alanine--D-alanine ligase A [K01921; EC 6.3.2.4]
* STBHUCCB_1440: UDP-N-acetylmuramoyl-tripeptide--D-alanyl-D-alanine ligase [K01929; EC 6.3.2.10]
* STBHUCCB_1480: UDP-N-acetylglucosamine--N-acetylmuramyl-(pentapeptide) pyrophosphoryl-undecaprenol N-acetylglucosamine transferase [K02563; EC 2.4.1.227]
* STBHUCCB_16060: D-alanyl-D-alanine dipeptidase [K08641; EC 3.4.13.22]
